# Acetate Metabolism (SMP0358088, PW363890)

Organism: Escherichia coli 536
Category: Metabolite Pathway / Metabolic
Propagated by homology from SMP0002102

## Summary
The acetate biosynthesis starts with acetyl-CoA reacting with phosphate through a phosphate acetyltransferase resulting in the release of a coenzyme A and an acetyl phosphate. The latter compound in turn reacts with ADP through an acetate kinase resulting in the release of an ATP and an acetate. The acetate reacts with ATP and coenzyme A through an acetyl-CoA synthase resulting in the release of a diphosphate, an AMP and an acetyl-CoA. Acetyl-CoA can be biosynthesized by acetoacetate reacting with an acetyl-CoA through an acetoacetyl-CoA transferase resulting in the release of an acetate and an acetoacetyl-CoA. The acetoacetyl-CoA reacts with an acetyl-CoA acetyltransferase resulting in the release of an coenzyme A and 2 acetyl-CoA

## References
PMID 7883769, PMID 10542166, PMID 7918659, PMID 2536666, PMID 9205837, PMID 7751300, PMID 8265357, PMID 9278503, PMID 9097040, PMID 16738553